One subsystem of E3R09 (sirno/niche_expansion_data), a genome-scale metabolic model of an organism or community that the file does not name: 6 reactions and 4 genes.
The model file names no subsystems; reactions are grouped by the subsystem or pathway that their identifiers have in BiGG, VMH, KEGG or MetaCyc, so a group may be only a fragment of its pathway.

- 3-(4-Hydroxyphenyl)pyruvate + O2 -> CO2 + Homogentisate in the cytosol. 4 Hydroxyphenylpyruvateoxygen oxidoreductase (EC 1.13.11.27), encoded by SEED_fig_6666666_289261_peg_3115.
- O2 + Homogentisate -> H+ + 4 Maleylacetoacetate in the cytosol. Homogentisateoxygen 1 2 oxidoreductase  decyclizing (EC 1.13.11.5), no gene assigned.
- 4 Maleylacetoacetate -> 4 Fumarylacetoacetate in the cytosol. Maleylacetoacetate isomerase (EC 5.2.1.2), no gene assigned.
- H2O + 4 Fumarylacetoacetate -> Acetoacetate + Fumarate + H+ in the cytosol. Fumarylacetoacetase (EC 3.7.1.2), encoded by SEED_fig_6666666_289261_peg_1264.
- 2-Hydroxyhepta-2-4-dienedioate <-> 2-Oxohept-3-ene-1,7-dioate in the cytosol. 2-hydroxyhepta-2,4-diene-1,7-dioate isomerase, encoded by SEED_fig_6666666_289261_peg_1858 or SEED_fig_6666666_289261_peg_3444.
- H2O + 2-Oxohept-3-ene-1,7-dioate -> 2,4-Dihydroxyhept-2-enedioate in the cytosol. 2-oxo-hept-3-ene-1,7-dioate hydratase (EC 4.2.1.-), no gene assigned.

Subsystem: Tyrosine metabolism